AGORA2 Escherichia coli p0305293 11: Lipopolysaccharide biosynthesis
Organism: Escherichia coli p0305293 11
30 reactions and 22 genes.

- D-Arabinose 5-phosphate + H2O + Phosphoenolpyruvate ⇌ 3-Deoxy-D-manno-octulosonate 8-phosphate + phosphate in the cytosol. 3-deoxy-D-manno-octulosonic-acid 8-phosphate synthease, reversible (EC 2.5.1.55), encoded by ECP030529311_RS09060. MetaNetX MNXR3176.
- H2O + 3-Deoxy-D-manno-octulosonate 8-phosphate → 3-Deoxy-D-manno-2-octulosonate + phosphate in the cytosol. 3-deoxy-manno-octulosonate-8-phosphatase (EC 3.1.3.45), encoded by ECP030529311_RS19535. MetaNetX MNXR3175.
- CTP + 3-Deoxy-D-manno-2-octulosonate → CMP-3-deoxy-D-manno-octulosonate + Diphosphate in the cytosol. 3-deoxy-manno-octulosonate cytidylyltransferase (EC 2.7.7.38), encoded by ECP030529311_RS07000. MetaNetX MNXR69298.
- CMP-3-deoxy-D-manno-octulosonate + KDO-lipid IV(A) ⇌ CMP + H+ + KDO(2)-lipid IV(A) in the cytosol. 3-deoxy-D-manno-octulosonic acid transferase (EC 2.4.99.13), no gene assigned. MetaNetX MNXR3620.
- Dodecanoyl-ACP (n-C12:0ACP) + KDO(2)-lipid IV(A) → acyl carrier protein + KDO(2)-lipid IV(A) with laurate in the cytosol. Endotoxin Synthesis (lauroyl transferase) (EC 2.3.1.-), encoded by ECP030529311_RS07740 or ECP030529311_RS14840 or ECP030529311_RS12320. MetaNetX MNXR37169.
- KDO(2)-lipid IV(A) with laurate + Myristoyl-ACP (n-C14:0ACP) → acyl carrier protein + KDO(2)-lipid (A) in the cytosol. Endotoxin Synthesis (myristoyl transferase) (EC 2.3.1.-), no gene assigned. MetaNetX MNXR26675.
- ADP-L-glycero-D-manno-heptose + KDO(2)-lipid (A) → ADP + H+ + heptosyl-kdo2-lipidA in the cytosol. heptosyltransferase I (LPS core synthesis) (EC 2.4.1.-), encoded by ECP030529311_RS21460. MetaNetX MNXR2941.
- ADP-L-glycero-D-manno-heptose + heptosyl-kdo2-lipidA → ADP + H+ + heptosyl-heptosyl-kdo2-lipidA in the cytosol. heptosyltransferase II (LPS core synthesis) (EC 2.4.1.-), encoded by ECP030529311_RS21455. MetaNetX MNXR2942.
- ATP + heptosyl-heptosyl-kdo2-lipidA → ADP + H+ + phospho-heptosyl-heptosyl-kdo2-lipidA in the cytosol. LPS heptose kinase I (LPS core synthesis) (EC 2.7.1.166), encoded by ECP030529311_RS21485. MetaNetX MNXR69227.
- ADP-L-glycero-D-manno-heptose + phospho-heptosyl-heptosyl-kdo2-lipidA → ADP + H+ + heptosyl-phospho-heptosyl-heptosyl-kdo2-lipidA in the cytosol. heptosyltransferase III (LPS core synthesis) (EC 2.4.1.-), encoded by ECP030529311_RS21495. MetaNetX MNXR83108.
- ATP + heptosyl-phospho-heptosyl-heptosyl-kdo2-lipidA → ADP + H+ + phospho-heptosyl-phospho-heptosyl-heptosyl-kdo2-lipidA in the cytosol. LPS heptose kinase II (LPS core synthesis) (EC 2.7.1.167), encoded by ECP030529311_RS01735. MetaNetX MNXR69228.
- CMP-3-deoxy-D-manno-octulosonate + phospho-heptosyl-phospho-heptosyl-heptosyl-kdo2-lipidA → CMP + H+ + kdo-phospho-heptosyl-phospho-heptosyl-heptosyl-kdo2-lipidA in the cytosol. 3-deoxy-D-manno-octulosonic acid transferase III (LPS core biosynthesis) (EC 2.4.99.12), no gene assigned. MetaNetX MNXR69478.
- dTDP-L-rhamnose + kdo-phospho-heptosyl-phospho-heptosyl-heptosyl-kdo2-lipidA → dTDP + H+ + inner core oligosaccharide lipid A (E coli) in the cytosol. rhamnosyltransferase I (LPS core biosynthesis) (EC 2.4.1.-), no gene assigned. MetaNetX MNXR94267.
- inner core oligosaccharide lipid A (E coli) + UDPglucose → glucosyl-inner core oligosaccharide lipid A + H+ + UDP in the cytosol. glucosyltransferase I (LPS core synthesis) (EC 2.4.1.-), encoded by ECP030529311_RS21490. MetaNetX MNXR94192.
- glucosyl-inner core oligosaccharide lipid A + UDPglucose → galactosyl-glucosyl-inner core oligosaccharide lipid A + H+ + UDP in the cytosol. galactosyltransferase I (LPS core synthesis) (EC 2.4.1.-), no gene assigned. MetaNetX MNXR69104.
- galactosyl-glucosyl-inner core oligosaccharide lipid A + UDPglucose → glucosyl-galactosyl-glucosyl-inner core oligosaccharide lipid A + H+ + UDP in the cytosol. glucosyltransferase II (LPS core synthesis) (EC 2.4.1.-), encoded by ECP030529311_RS01730. MetaNetX MNXR69158.
- glucosyl-galactosyl-glucosyl-inner core oligosaccharide lipid A + UDPglucose → glucosyl-glucosyl-galactosyl-glucosyl-inner core oligosaccharide lipid A + H+ + UDP in the cytosol. glucosyltransferase III (LPS core synthesis) (EC 2.4.1.-), no gene assigned. MetaNetX MNXR69159.
- ADP-L-glycero-D-manno-heptose + glucosyl-glucosyl-galactosyl-glucosyl-inner core oligosaccharide lipid A → ADP + core oligosaccharide lipid A + H+ in the cytosol. heptosyltransferase IV (LPS core synthesis) (EC 2.4.1.56), encoded by ECP030529311_RS21470. MetaNetX MNXR83109.
- CMP-3-deoxy-D-manno-octulosonate + 2,3,23-Tetrakis(beta-hydroxymyristoyl)-D-glucosaminyl-1,6-beta-D-glucosamine 1,4-bisphosphate → CMP + H+ + KDO-lipid IV(A) in the cytosol. 3-deoxy-D-manno-octulosonic acid transferase (EC 2.4.99.12), no gene assigned. MetaNetX MNXR3619.
- Sedoheptulose 7-phosphate ⇌ D-Glycero-D-manno-heptose 7-phosphate in the cytosol. sedoheptulose 7-phosphate isomerase (reversible) (EC 5.3.1.-), no gene assigned. MetaNetX MNXR19002.
- ATP + D-Glycero-D-manno-heptose 7-phosphate → ADP + D-Glycero-D-manno-heptose 1,7-bisphosphate + H+ in the cytosol. D-glycero-D-manno-heptose 7-phosphate kinase (EC 2.7.1.167, 2.7.7.70), no gene assigned. MetaNetX MNXR58824.
- D-Glycero-D-manno-heptose 1,7-bisphosphate + H2O → D-Glycero-D-manno-heptose 1-phosphate + phosphate in the cytosol. D-glycero-D-manno-heptose 1,7-bisphosphate phosphatase (EC 3.1.3.82, 3.1.3.83), encoded by ECP030529311_RS02825. MetaNetX MNXR2786.
- ATP + D-Glycero-D-manno-heptose 1-phosphate + H+ → ADP-D-glycero-D-manno-heptose + Diphosphate in the cytosol. D-glycero-D-manno-hepose 1-phosphate adenyltransferase (EC 2.7.1.167, 2.7.7.70), no gene assigned. MetaNetX MNXR74523.
- ADP-D-glycero-D-manno-heptose → ADP-L-glycero-D-manno-heptose in the cytosol. ADP-D-glycero-D-manno-heptose epimerase (EC 5.1.3.20), encoded by ECP030529311_RS21450. MetaNetX MNXR74422.
- dTDP-4-dehydro-6-deoxy-L-mannose(2-) + H+ + NADPH ⇌ dTDP-L-rhamnose + NADP+ in the cytosol. dTDP-4-dehydrorhamnose reductase, reversible (EC 1.1.1.133), encoded by ECP030529311_RS13240. MetaNetX MNXR69950.
- H2O + UDP-3-O-(3-hydroxytetradecanoyl)-N-acetylglucosamine → Acetate + UDP-3-O-(3-hydroxytetradecanoyl)-D-glucosamine in the cytosol. UDP-3-O-acetylglucosamine deacetylase (EC 3.5.1.108), encoded by ECP030529311_RS02305. MetaNetX MNXR56025.
- (R)-3-Hydroxytetradecanoyl-[acyl-carrier protein] + UDP-3-O-(3-hydroxytetradecanoyl)-D-glucosamine → acyl carrier protein + H+ + UDP-2,3-bis(3-hydroxytetradecanoyl)glucosamine in the cytosol. UDP-3-O-(3-hydroxymyristoyl)glucosamine acyltransferase (EC 2.3.1.191), encoded by ECP030529311_RS02715. MetaNetX MNXR38093.
- 2,3-Bis(3-hydroxytetradecanoyl)-beta-D-glucosaminyl 1-phosphate + UDP-2,3-bis(3-hydroxytetradecanoyl)glucosamine → H+ + Lipid A Disaccharide + UDP in the cytosol. Lipid A disaccaride synthase (EC 2.4.1.182), encoded by ECP030529311_RS02730. MetaNetX MNXR55674.
- ATP + Lipid A Disaccharide → ADP + H+ + 2,3,23-Tetrakis(beta-hydroxymyristoyl)-D-glucosaminyl-1,6-beta-D-glucosamine 1,4-bisphosphate in the cytosol. Tetraacyldisaccharide 4kinase (EC 2.7.1.130), encoded by ECP030529311_RS06985. MetaNetX MNXR5010.
- H2O + UDP-2,3-bis(3-hydroxytetradecanoyl)glucosamine → 2 H+ + 2,3-Bis(3-hydroxytetradecanoyl)-beta-D-glucosaminyl 1-phosphate + UMP in the cytosol. UDP-sugar hydrolase (EC 3.6.1.45), encoded by ECP030529311_RS04320. MetaNetX MNXR5314.

Genes: ECP030529311_RS21450, ECP030529311_RS07740, ECP030529311_RS14840, ECP030529311_RS12320, ECP030529311_RS21490, ECP030529311_RS01730, ECP030529311_RS02825, ECP030529311_RS21485, ECP030529311_RS01735, ECP030529311_RS21460, ECP030529311_RS21455, ECP030529311_RS21495, ECP030529311_RS21470, ECP030529311_RS07000, ECP030529311_RS19535, ECP030529311_RS09060, ECP030529311_RS02730, ECP030529311_RS13240, ECP030529311_RS06985, ECP030529311_RS02715, ECP030529311_RS02305, ECP030529311_RS04320